AGORA2 Bacillus cereus AH1271: Lipopolysaccharide biosynthesis
Organism: Bacillus cereus AH1271
3 reactions and 5 genes.

1. D-glycero-D-manno-heptose 1,7-bisphosphate phosphatase, EC 3.1.3.82, 3.1.3.83
   D-Glycero-D-manno-heptose 1,7-bisphosphate + H2O -> D-Glycero-D-manno-heptose 1-phosphate + phosphate  (cytosol)
   Genes: BCERE0028_RS26055 or BCERE0028_RS10205
   MetaNetX MNXR2786

2. 3-deoxy-manno-octulosonate cytidylyltransferase, EC 2.7.7.38
   CTP + 3-Deoxy-D-manno-2-octulosonate -> CMP-3-deoxy-D-manno-octulosonate + Diphosphate  (cytosol)
   Genes: WP_000813582.1 or BCERE0028_RS17990
   MetaNetX MNXR69298

3. dTDP-4-dehydrorhamnose reductase, reversible, EC 1.1.1.133
   dTDP-4-dehydro-6-deoxy-L-mannose(2-) + H+ + NADPH <-> dTDP-L-rhamnose + NADP+  (cytosol)
   Genes: BCERE0028_RS05625 or BCERE0028_RS05625
   MetaNetX MNXR69950